Pathway: 2-Oxocarboxylic acid metabolism - Polynucleobacter ibericus
KEGG pathway piu01210
Organism: Polynucleobacter ibericus (Prokaryotes > Bacteria > Betaproteobacteria > Polynucleobacter)
Projected from a reference pathway through KEGG orthologs, so not all of it need apply to this organism.
Class: Pathway map

2-Oxocarboxylic acids, also called 2-oxo acids and alpha-keto acids, are the most elementary set of metabolites that includes pyruvate (2-oxopropanoate), 2-oxobutanoate, oxaloacetate (2-oxosuccinate) and 2-oxoglutarate. This diagram illustrates the architecture of chain extension and modification reaction modules for 2-oxocarboxylic acids. The chain extension module RM001 is a tricarboxylic pathway where acetyl-CoA derived carbon is used to extend the chain length by one. The chain modification modules RM002 (including RM032) and RM033, together with a reductive amination step (RC00006 or RC00036), generate basic and branched-chain amino acids, respectively. The modification module RM030 is used in the biosynthesis of glucosinolates, a class of plant secondary metabolites, for conversion to oxime followed by addition of thio-glucose moiety. Furthermore, the chain extension from 2-oxoadipate to 2-oxosuberate is followed by coenzyme B biosynthesis in methonogenic archaea.

Valine/isoleucine biosynthesis, pyruvate => valine / 2-oxobutanoate => isoleucine (module M00019, complete in this genome):
1. Pyruvate => (S)-2-Acetolactate. (S)-2-Acetolactate + CO2 <=> 2 Pyruvate (R00226, EC 2.2.1.6). Catalysed by acetolactate synthase I/II/III large subunit: AOC20_05190; acetolactate synthase I/III small subunit: ilvN (AOC20_05185).
2. (S)-2-Acetolactate <=> 3-Hydroxy-3-methyl-2-oxobutanoic acid (R05071, EC 1.1.1.86). Catalysed by ketol-acid reductoisomerase: ilvC (AOC20_05180).
3. 3-Hydroxy-3-methyl-2-oxobutanoic acid => (R)-2,3-Dihydroxy-3-methylbutanoate. (R)-2,3-Dihydroxy-3-methylbutanoate + NADP+ <=> 3-Hydroxy-3-methyl-2-oxobutanoic acid + NADPH + H+ (R04440, EC 1.1.1.86). Catalysed by ketol-acid reductoisomerase: ilvC.
  Alternative to steps 2-3: (S)-2-Acetolactate => (R)-2,3-Dihydroxy-3-methylbutanoate. (R)-2,3-Dihydroxy-3-methylbutanoate + NADP+ <=> (S)-2-Acetolactate + NADPH + H+ (R04439, EC 1.1.1.86). Catalysed by ketol-acid reductoisomerase: ilvC.
4. (R)-2,3-Dihydroxy-3-methylbutanoate => 3-Methyl-2-oxobutanoic acid. (R)-2,3-Dihydroxy-3-methylbutanoate <=> 3-Methyl-2-oxobutanoic acid + H2O (R04441, EC 4.2.1.9). Catalysed by dihydroxy-acid dehydratase: ilvD (AOC20_06400).
5. 3-Methyl-2-oxobutanoic acid <=> L-Valine. L-Valine + 2-Oxoglutarate <=> 3-Methyl-2-oxobutanoic acid + L-Glutamate (R01214, EC 2.6.1.42). Catalysed by branched-chain amino acid aminotransferase: AOC20_08420.
6. New starting compound: 2-Oxobutanoate => (S)-2-Aceto-2-hydroxybutanoate. Pyruvate + 2-Oxobutanoate <=> (S)-2-Aceto-2-hydroxybutanoate + CO2 (R08648, EC 2.2.1.6). Catalysed by acetolactate synthase I/II/III large subunit: AOC20_05190; acetolactate synthase I/III small subunit: ilvN.
7. (S)-2-Aceto-2-hydroxybutanoate <=> (R)-3-Hydroxy-3-methyl-2-oxopentanoate (R05069, EC 1.1.1.86). Catalysed by ketol-acid reductoisomerase: ilvC.
8. (R)-3-Hydroxy-3-methyl-2-oxopentanoate => (R)-2,3-Dihydroxy-3-methylpentanoate. (R)-2,3-Dihydroxy-3-methylpentanoate + NADP+ <=> (R)-3-Hydroxy-3-methyl-2-oxopentanoate + NADPH + H+ (R05068, EC 1.1.1.86). Catalysed by ketol-acid reductoisomerase: ilvC.
9. (R)-2,3-Dihydroxy-3-methylpentanoate => (S)-3-Methyl-2-oxopentanoic acid. (R)-2,3-Dihydroxy-3-methylpentanoate <=> (S)-3-Methyl-2-oxopentanoic acid + H2O (R05070, EC 4.2.1.9). Catalysed by dihydroxy-acid dehydratase: ilvD.
10. (S)-3-Methyl-2-oxopentanoic acid <=> L-Isoleucine. L-Isoleucine + 2-Oxoglutarate <=> (S)-3-Methyl-2-oxopentanoic acid + L-Glutamate (R02199, EC 2.6.1.42). Catalysed by branched-chain amino acid aminotransferase: AOC20_08420.

Citrate cycle, first carbon oxidation, oxaloacetate => 2-oxoglutarate (module M00010, complete in this genome):
1. Oxaloacetate + Acetyl-CoA => Citrate. Citrate + CoA <=> Acetyl-CoA + H2O + Oxaloacetate (R00351, EC 2.3.3.1). Catalysed by citrate synthase: gltA (AOC20_03725).
2. Citrate => Isocitrate. Citrate <=> cis-Aconitate + H2O (R01325, EC 4.2.1.3). Catalysed by aconitate hydratase 2 / 2-methylisocitrate dehydratase: AOC20_04675. Then: Isocitrate <=> cis-Aconitate + H2O (R01900, EC 4.2.1.3). Catalysed by aconitate hydratase 2 / 2-methylisocitrate dehydratase: AOC20_04675. Alternatively: Citrate <=> Isocitrate (R01324, EC 4.2.1.3). Catalysed by aconitate hydratase 2 / 2-methylisocitrate dehydratase: AOC20_04675.
3. Isocitrate => 2-Oxoglutarate. Isocitrate + NADP+ <=> Oxalosuccinate + NADPH + H+ (R01899, EC 1.1.1.42). Catalysed by isocitrate dehydrogenase: AOC20_01970. Then: Oxalosuccinate <=> 2-Oxoglutarate + CO2 (R00268, EC 1.1.1.42). Catalysed by isocitrate dehydrogenase: AOC20_01970. Alternatively: Isocitrate + NADP+ <=> 2-Oxoglutarate + CO2 + NADPH + H+ (R00267, EC 1.1.1.42). Catalysed by isocitrate dehydrogenase: AOC20_01970.

Ornithine biosynthesis, glutamate => ornithine (module M00028, complete in this genome):
1. L-Glutamate => N-Acetyl-L-glutamate. Acetyl-CoA + L-Glutamate <=> CoA + N-Acetyl-L-glutamate (R00259, EC 2.3.1.1). Catalysed by glutamate N-acetyltransferase / amino-acid N-acetyltransferase: argJ (AOC20_00965); amino-acid N-acetyltransferase: argA (AOC20_03485).
2. N-Acetyl-L-glutamate => N-Acetyl-L-glutamate 5-phosphate. ATP + N-Acetyl-L-glutamate <=> ADP + N-Acetyl-L-glutamate 5-phosphate (R02649, EC 2.7.2.8). Catalysed by acetylglutamate kinase: argB (AOC20_09360).
3. N-Acetyl-L-glutamate 5-phosphate => N-Acetyl-L-glutamate 5-semialdehyde. N-Acetyl-L-glutamate 5-semialdehyde + Orthophosphate + NADP+ <=> N-Acetyl-L-glutamate 5-phosphate + NADPH + H+ (R03443, EC 1.2.1.38). Catalysed by N-acetyl-gamma-glutamyl-phosphate reductase: AOC20_08705.
4. N-Acetyl-L-glutamate 5-semialdehyde => N-Acetylornithine. N-Acetylornithine + 2-Oxoglutarate <=> N-Acetyl-L-glutamate 5-semialdehyde + L-Glutamate (R02283, EC 2.6.1.11). Catalysed by acetylornithine/N-succinyldiaminopimelate aminotransferase: AOC20_07980.
5. N-Acetylornithine => L-Ornithine. N-Acetylornithine + L-Glutamate <=> L-Ornithine + N-Acetyl-L-glutamate (R02282, EC 2.3.1.35). Catalysed by glutamate N-acetyltransferase / amino-acid N-acetyltransferase: argJ.

Leucine biosynthesis, 2-oxoisovalerate => 2-oxoisocaproate (module M00432, complete in this genome):
1. 3-Methyl-2-oxobutanoic acid + Acetyl-CoA => alpha-Isopropylmalate. alpha-Isopropylmalate + CoA <=> Acetyl-CoA + 3-Methyl-2-oxobutanoic acid + H2O (R01213, EC 2.3.3.13). Catalysed by 2-isopropylmalate synthase: AOC20_05165.
2. alpha-Isopropylmalate => (2R,3S)-3-Isopropylmalate. alpha-Isopropylmalate <=> 2-Isopropylmaleate + H2O (R03968, EC 4.2.1.33). Catalysed by 3-isopropylmalate/(R)-2-methylmalate dehydratase large subunit: leuC (AOC20_03730); 3-isopropylmalate/(R)-2-methylmalate dehydratase small subunit: leuD (AOC20_03740). Then: (2R,3S)-3-Isopropylmalate <=> 2-Isopropylmaleate + H2O (R04001, EC 4.2.1.33). Catalysed by 3-isopropylmalate/(R)-2-methylmalate dehydratase large subunit: leuC; 3-isopropylmalate/(R)-2-methylmalate dehydratase small subunit: leuD.
3. (2R,3S)-3-Isopropylmalate => 4-Methyl-2-oxopentanoate. (2R,3S)-3-Isopropylmalate + NAD+ <=> (2S)-2-Isopropyl-3-oxosuccinate + NADH + H+ (R04426, EC 1.1.1.85). Catalysed by 3-isopropylmalate dehydrogenase: leuB (AOC20_03745). Then: 4-Methyl-2-oxopentanoate + CO2 <=> (2S)-2-Isopropyl-3-oxosuccinate (R01652). Non-enzymatic.

Isoleucine biosynthesis, pyruvate => 2-oxobutanoate (module M00535, partly present):
1. Pyruvate => (R)-2-Methylmalate. Reaction R07399. No gene is listed for this step.
2. (R)-2-Methylmalate => 2-Methylmaleate. (R)-2-Methylmalate <=> 2-Methylmaleate + H2O (R03896, EC 4.2.1.35). Catalysed by 3-isopropylmalate/(R)-2-methylmalate dehydratase large subunit: leuC; 3-isopropylmalate/(R)-2-methylmalate dehydratase small subunit: leuD.
3. 2-Methylmaleate => D-erythro-3-Methylmalate. 2-Methylmaleate + H2O <=> D-erythro-3-Methylmalate (R03898, EC 4.2.1.35). Catalysed by 3-isopropylmalate/(R)-2-methylmalate dehydratase large subunit: leuC; 3-isopropylmalate/(R)-2-methylmalate dehydratase small subunit: leuD.
4. D-erythro-3-Methylmalate => 2-Oxobutanoate. 2-Oxobutanoate + CO2 + NADH + H+ <=> D-erythro-3-Methylmalate + NAD+ (R00994, EC 1.1.1.85). Catalysed by 3-isopropylmalate dehydrogenase: leuB.

Further reactions:
  L-Aspartate => 4-Phospho-L-aspartate. ATP + L-Aspartate <=> ADP + 4-Phospho-L-aspartate (R00480, EC 2.7.2.4). Catalysed by aspartate kinase: AOC20_04205.
  4-Phospho-L-aspartate => L-Aspartate 4-semialdehyde. L-Aspartate 4-semialdehyde + Orthophosphate + NADP+ <=> 4-Phospho-L-aspartate + NADPH + H+ (R02291, EC 1.2.1.11). Catalysed by aspartate-semialdehyde dehydrogenase: asd (AOC20_03750).
  2-Oxoglutarate <=> L-Glutamate. L-Alanine + 2-Oxoglutarate <=> Pyruvate + L-Glutamate (R00258, EC 2.6.1.2). Catalysed by alanine-synthesizing transaminase: AOC20_02335.
  2-Oxoglutarate => Succinyl-CoA. 2-Oxoglutarate + CoA + NAD+ <=> Succinyl-CoA + CO2 + NADH + H+ (R08549, EC 1.2.1.105). Catalysed by 2-oxoglutarate dehydrogenase E1 component: AOC20_04095; dihydrolipoyl dehydrogenase: lpdA (AOC20_03590), lpdA (AOC20_04105); 2-oxoglutarate dehydrogenase E2 component (dihydrolipoamide succinyltransferase): odhB (AOC20_04100).
  2-Oxoadipate => Glutaryl-CoA. 2-Oxoadipate + CoA + NAD+ <=> Glutaryl-CoA + CO2 + NADH + H+ (R01933, EC 1.2.1.-). Catalysed by dihydrolipoyl dehydrogenase: lpdA; 2-oxoglutarate dehydrogenase E2 component (dihydrolipoamide succinyltransferase): odhB.
  Pyruvate => Acetyl-CoA. Pyruvate + CoA + NAD+ <=> Acetyl-CoA + CO2 + NADH + H+ (R00209, EC 1.2.1.104). Catalysed by pyruvate dehydrogenase E1 component: aceE (AOC20_03580); dihydrolipoyl dehydrogenase: lpdA; pyruvate dehydrogenase E2 component (dihydrolipoyllysine-residue acetyltransferase): aceF (AOC20_03585).
  3-Methyl-2-oxobutanoic acid => 2-Methylpropanoyl-CoA. 3-Methyl-2-oxobutanoic acid + CoA + NAD+ <=> 2-Methylpropanoyl-CoA + CO2 + NADH + H+ (R01210, EC 1.2.1.25). Catalysed by dihydrolipoyl dehydrogenase: lpdA.
  2-Oxobutanoate <=> (S)-2-Aminobutanoate. (S)-2-Aminobutanoate + 2-Oxoglutarate <=> 2-Oxobutanoate + L-Glutamate (R10991, EC 2.6.1.42). Catalysed by branched-chain amino acid aminotransferase: AOC20_08420.
  (S)-3-Methyl-2-oxopentanoic acid => (S)-2-Methylbutanoyl-CoA. (S)-3-Methyl-2-oxopentanoic acid + CoA + NAD+ <=> (S)-2-Methylbutanoyl-CoA + CO2 + NADH + H+ (R03171, EC 1.2.1.25). Catalysed by dihydrolipoyl dehydrogenase: lpdA.
  alpha-Isopropylmalate => (2R,3S)-3-Isopropylmalate. (2R,3S)-3-Isopropylmalate <=> alpha-Isopropylmalate (R10170, EC 4.2.1.33). Catalysed by 3-isopropylmalate/(R)-2-methylmalate dehydratase large subunit: leuC; 3-isopropylmalate/(R)-2-methylmalate dehydratase small subunit: leuD.
  (2R,3S)-3-Isopropylmalate => 4-Methyl-2-oxopentanoate. (2R,3S)-3-Isopropylmalate + NAD+ <=> 4-Methyl-2-oxopentanoate + CO2 + NADH + H+ (R10052, EC 1.1.1.85). Catalysed by 3-isopropylmalate dehydrogenase: leuB.
  4-Methyl-2-oxopentanoate <=> L-Leucine. L-Leucine + 2-Oxoglutarate <=> 4-Methyl-2-oxopentanoate + L-Glutamate (R01090, EC 2.6.1.42). Catalysed by branched-chain amino acid aminotransferase: AOC20_08420.
  4-Methyl-2-oxopentanoate => 3-Methylbutanoyl-CoA. 4-Methyl-2-oxopentanoate + CoA + NAD+ <=> 3-Methylbutanoyl-CoA + CO2 + NADH + H+ (R01651, EC 1.2.1.25). Catalysed by dihydrolipoyl dehydrogenase: lpdA.
  L-Alanine <=> Pyruvate. L-Alanine + Glyoxylate <=> Pyruvate + Glycine (R00369, EC 2.6.1.44). Catalysed by alanine-glyoxylate transaminase / serine-glyoxylate transaminase / serine-pyruvate transaminase: AOC20_06825.
  2-(2'-Methylthio)ethylmalic acid <=> 3-(2'-Methylthio)ethylmalic acid (R08620, EC 4.2.1.170). Catalysed by 3-isopropylmalate/(R)-2-methylmalate dehydratase large subunit: leuC.
  Links 2-Oxo-5-methylthiopentanoic acid and Homomethionine. 2-Oxo-5-methylthiopentanoic acid + L-Amino acid <=> Homomethionine + 2-Oxo acid (R08622, EC 2.6.1.-). Catalysed by branched-chain amino acid aminotransferase: AOC20_08420.
  2-(3'-Methylthio)propylmalic acid <=> 3-(3'-Methylthio)propylmalic acid (R08624, EC 4.2.1.170). Catalysed by 3-isopropylmalate/(R)-2-methylmalate dehydratase large subunit: leuC.
  Links 2-Oxo-6-methylthiohexanoic acid and Dihomomethionine. 2-Oxo-6-methylthiohexanoic acid + L-Amino acid <=> Dihomomethionine + 2-Oxo acid (R08626, EC 2.6.1.-). Catalysed by branched-chain amino acid aminotransferase: AOC20_08420.
  2-(4'-Methylthio)butylmalic acid <=> 3-(4'-Methylthio)butylmalic acid (R08628, EC 4.2.1.170). Catalysed by 3-isopropylmalate/(R)-2-methylmalate dehydratase large subunit: leuC.
  2-(5'-Methylthio)pentylmalic acid <=> 3-(5'-Methylthio)pentylmalic acid (R08634, EC 4.2.1.170). Catalysed by 3-isopropylmalate/(R)-2-methylmalate dehydratase large subunit: leuC.
  2-(6'-Methylthio)hexylmalic acid <=> 3-(6'-Methylthio)hexylmalic acid (R08641, EC 4.2.1.170). Catalysed by 3-isopropylmalate/(R)-2-methylmalate dehydratase large subunit: leuC.
  2-(7'-Methylthio)heptylmalic acid <=> 3-(7'-Methylthio)heptylmalic acid (R08645, EC 4.2.1.170). Catalysed by 3-isopropylmalate/(R)-2-methylmalate dehydratase large subunit: leuC.

Modules complete in this genome:
  Valine/isoleucine biosynthesis, pyruvate => valine / 2-oxobutanoate => isoleucine (M00019)
  Ornithine biosynthesis, glutamate => ornithine (M00028)
  Citrate cycle, first carbon oxidation, oxaloacetate => 2-oxoglutarate (M00010)
  Citrate cycle, second carbon oxidation, 2-oxoglutarate => oxaloacetate (M00011)
  Leucine biosynthesis, 2-oxoisovalerate => 2-oxoisocaproate (M00432)
  Pyruvate oxidation, pyruvate => acetyl-CoA (M00307)

Related pathways:
  Citrate cycle (TCA cycle); Arginine biosynthesis; Alanine, aspartate and glutamate metabolism; Glycine, serine and threonine metabolism; Cysteine and methionine metabolism; Valine, leucine and isoleucine biosynthesis; Lysine biosynthesis; Lysine degradation; Pyruvate metabolism; Propanoate metabolism; Methane metabolism
